Lysine biosynthesis in Gardnerella vaginalis
Subsystem of 2702.482 (emmamglass/bacterialvaginosis_interactions), a genome-scale metabolic model of Gardnerella vaginalis. It holds 4 reactions and 7 genes.
The model file names no subsystems; reactions are grouped by the subsystem or pathway that their identifiers have in BiGG, VMH, KEGG or MetaCyc, so a group may be only a fragment of its pathway.
Gene identifiers with a prefix, such as smn:SMA_1759, appear to be sequence matches in KEGG and can belong to other species.

reaction | equation | compartment | EC | gene rule | PMID
rxn01973_c: N-Succinyl-LL-2,6-diaminoheptanedioate amidohydrolase | N-Succinyl-L-2,6-diaminopimelate + H2O <-> Succinate + LL-2,6-Diaminopimelate | cytosol | 3.5.1.18 | smn:SMA_1759 | -
rxn02011_c: Udp-N-Acetylmuramoyl-L-Alanyl-D-Glutamate:(L)-Meso-2,6-Diaminoheptanedioate Gamma-Ligase (Adp-Forming) | meso-2,6-Diaminopimelate + ATP + UDP-N-acetylmuramoyl-L-alanyl-D-glutamate -> UDP-N-acetylmuramoyl-L-alanyl-D-gamma-glutamyl-meso-2-6-diaminopimelate + ADP + Phosphate + H+ | cytosol | 6.3.2.13 | sclf:BB341_21610 or blo:BL1356 or smur:BWP33_05770 | -
rxn13914_c: UDP-N-acetylmuramoyl-L-alanyl-D-glutamyl-meso-2,6-diaminopimeloyl-D-alanyl-D-alanine synthetase | Ala-Ala + UDP-N-acetylmuramoyl-L-alanyl-D-gamma-glutamyl-meso-2-6-diaminopimelate + ATP <-> UDP-N-acetylmuramoyl-L-alanyl-D-glutamyl-6-carboxy-L-lysyl-D-alanyl- D-alanine + ADP + Phosphate + H+ | cytosol | 6.3.2.10, 6.3.2.15 | slac:SKTS_14590 or gva:HMPREF0424_1105 | -
rxn03086_c: Acetyl-L,L-diaminopimelate aminotransferase | N-acetyl-LL-2,6-diaminopimelate + 2-Oxoglutarate <-> L-2-Acetamido-6-oxopimelate + L-Glutamate | cytosol | 2.6.1.- | ppy:PPE_03297 | -

Genes: slac:SKTS_14590, gva:HMPREF0424_1105, smn:SMA_1759, sclf:BB341_21610, blo:BL1356, smur:BWP33_05770, ppy:PPE_03297